One subsystem of EMBL GEMs Leuconostoc gelidum subsp gasicomitatum LMG 18811 type strain LMG 18811, a genome-scale metabolic model of Leuconostoc gelidum subsp gasicomitatum LMG 18811 type strain LMG 18811: 3 reactions and 2 genes.
The model file names no subsystems; reactions are grouped by the subsystem or pathway that their identifiers have in BiGG, VMH, KEGG or MetaCyc, so a group may be only a fragment of its pathway.

reaction | equation | compartment | EC | gene rule | PMID
Deoxyadenosine kinase | ATP + Deoxyadenosine => ADP + DAMP + H+ | cytosol | 2.7.1.76 | WP_013231420.1 | -
Deoxyguanosine kinase | ATP + Deoxyguanosine => ADP + DGMP + H+ | cytosol | 2.7.1.113, 2.7.1.145, 2.7.1.74 | - | -
Nucleoside diphosphate kinase  ATPIDP | ATP + IDP => ADP + ITP | cytosol | 2.7.4.6 | WP_010382220.1 | -

Genes: WP_013231420.1, WP_010382220.1

Subsystem: Purine metabolism